One subsystem of Bacteroides_thetaiotaomicron_VPI-5482_SEED_model (Waschina/gapseqEval), a genome-scale metabolic model of Bacteroides thetaiotaomicron: 19 reactions and 27 genes.
The model file names no subsystems; reactions are grouped by the subsystem or pathway that their identifiers have in BiGG, VMH, KEGG or MetaCyc, so a group may be only a fragment of its pathway.

1. CDPglucose 4,6-hydro-lyase, EC 4.2.1.45
   CDP-glucose → H2O + CDP-4-dehydro-6-deoxy-D-glucose  (cytosol_0)
   Genes: fig|226186.12.peg.2735

2. ATP:L-arabinose 1-phosphotransferase, EC 2.7.1.46
   ATP + L-Arabinose ⇌ ADP + H+ + beta-L-Arabinose 1-phosphate  (cytosol_0)
   Genes: fig|226186.12.peg.3825

3. CDP-3,6-dideoxy-D-glucose 2-epimerase, EC 5.1.3.10
   CDPparatose ⇌ CDPtyvelose  (cytosol_0)
   Genes: fig|226186.12.peg.603 or fig|226186.12.peg.1226 or fig|226186.12.peg.2995

4. N-Acetyl-D-glucosamine-6-phosphate amidohydrolase, EC 3.5.1.25
   H2O + N-Acetyl-D-glucosamine 6-phosphate ⇌ Acetate + D-Glucosamine phosphate  (cytosol_0)
   Genes: fig|226186.12.peg.690 or fig|226186.12.peg.3647 or fig|226186.12.peg.689

5. D glucosamine 6 phosphate aminohydrolase ketol isomerizing, EC 3.5.99.6
   H2O + D-Glucosamine phosphate → NH3 + D-fructose-6-phosphate  (cytosol_0)
   Genes: (fig|226186.12.peg.4194 or fig|226186.12.peg.259 or fig|226186.12.peg.3646) or fig|226186.12.peg.3660

6. D-Glucosamine 1-phosphate 1,6-phosphomutase, EC 5.4.2.10
   D-Glucosamine1-phosphate ⇌ D-Glucosamine phosphate  (cytosol_0)
   Genes: fig|226186.12.peg.4015

7. UDP glucose 4 6 hydro lyase UDP 4 dehydro 6 deoxy D glucose forming, EC 4.2.1.76
   UDP-glucose ⇌ H2O + UDP-4-oxo-6-deoxy-D-glucose  (cytosol_0)
   Genes: fig|226186.12.peg.126 or fig|226186.12.peg.1464

8. UDP-N-acetylmuramate:NADP+ oxidoreductase, EC 1.1.1.158, 1.3.1.98
   NADP + UDP-MurNAc ⇌ NADPH + H+ + UDP-N-acetylglucosamine enolpyruvate  (cytosol_0)
   Genes: fig|226186.12.peg.1403

9. Phosphoenolpyruvate UDP N acetyl D glucosamine 1 carboxyvinyl transferase, EC 2.5.1.7
   UDP-N-acetylglucosamine + Phosphoenolpyruvate ⇌ Phosphate + UDP-N-acetylglucosamine enolpyruvate  (cytosol_0)
   Genes: fig|226186.12.peg.2057

10. ATP:D-galacturonate 1-phosphotransferase, EC 2.7.1.44
   ATP + D-Galacturonate ⇌ ADP + H+ + D-Galacturonate 1-phosphate  (cytosol_0)
   Genes: fig|226186.12.peg.181

11. N acetyl D glucosamine 2 epimerase, EC 2.7.1.59, 5.1.3.8
   N-Acetyl-D-glucosamine ⇌ N-Acetyl-D-mannosamine  (cytosol_0)
   Genes: fig|226186.12.peg.436 or fig|226186.12.peg.453 or fig|226186.12.peg.3664

12. phosphoenolpyruvate N acetyl D mannosamine C 1 carboxyvinyltransferase phosphate hydrolysing 2 carboxy 2 oxoethyl forming, EC 2.5.1.56, 4.1.3.19
   H2O + Phosphoenolpyruvate + N-Acetyl-D-mannosamine → Phosphate + Neu5Ac  (cytosol_0)
   Genes: fig|226186.12.peg.1757

13. UDP-N-acetyl-D-glucosaminuronate 4-epimerase, EC 5.1.3.-
   UDP-N-acetyl-D-glucosaminouronate ⇌ UDP-N-acetyl-D-galactosaminuronic acid  (cytosol_0)
   Genes: fig|226186.12.peg.1374 or fig|226186.12.peg.379 or fig|226186.12.peg.602

14. N-Acetyl-D-glucosamine 1-phosphate 1,6-phosphomutase, EC 5.4.2.3
   N-Acetyl-D-glucosamine 6-phosphate → N-Acetyl-D-glucosamine1-phosphate  (cytosol_0)
   Genes: unknown gene

15. UTP:N-acetyl-alpha-D-glucosamine-1-phosphate uridylyltransferase, EC 2.7.7.23
   UTP + N-Acetyl-D-glucosamine1-phosphate → UDP-N-acetylglucosamine + PPi  (cytosol_0)
   Genes: unknown gene

16. UDP-N-acetyl-D-glucosamine 2-epimerase, EC 3.2.1.183, 5.1.3.14
   H2O + UDP-N-acetylglucosamine → UDP + N-Acetyl-D-mannosamine  (cytosol_0)
   Genes: fig|226186.12.peg.2995 or fig|226186.12.peg.1226 or fig|226186.12.peg.603

17. UDP-N-acetyl-D-glucosamine 4-epimerase, EC 5.1.3.2, 5.1.3.7
   UDP-N-acetylglucosamine ⇌ UDP-N-acetyl-D-galactosamine  (cytosol_0)
   Genes: fig|226186.12.peg.631

18. UDP-N-acetyl-D-glucosamine 2-epimerase, EC 5.1.3.14
   UDP-N-acetylglucosamine ⇌ UDP-N-acetyl-D-mannosamine  (cytosol_0)
   Genes: fig|226186.12.peg.603 or fig|226186.12.peg.1226 or fig|226186.12.peg.2995

19. UDP-N-acetyl-D-mannosamine:NAD+ 1-oxidoreductase, EC 1.1.1.-, 1.1.1.336
   H2O + 2 NAD + UDP-N-acetyl-D-mannosamine ⇌ 2 NADH + 3 H+ + UDP-N-acetyl-D-mannosaminouronate  (cytosol_0)
   Genes: fig|226186.12.peg.2997

Genes: fig|226186.12.peg.2735, fig|226186.12.peg.3825, fig|226186.12.peg.2995, fig|226186.12.peg.1226, fig|226186.12.peg.603, fig|226186.12.peg.631, fig|226186.12.peg.690, fig|226186.12.peg.3647, fig|226186.12.peg.689, fig|226186.12.peg.2997, fig|226186.12.peg.1757, fig|226186.12.peg.4194, fig|226186.12.peg.259, fig|226186.12.peg.3646, fig|226186.12.peg.3660, fig|226186.12.peg.126, fig|226186.12.peg.1464, fig|226186.12.peg.1403, fig|226186.12.peg.2057, fig|226186.12.peg.181, fig|226186.12.peg.436, fig|226186.12.peg.453, fig|226186.12.peg.3664, fig|226186.12.peg.4015, fig|226186.12.peg.1374, fig|226186.12.peg.379, fig|226186.12.peg.602

Subsystem: Amino sugar and nucleotide sugar metabolism